AGORA 1.03 Fusobacterium periodonticum 1_1_41FAA: Reactions with no subsystem
Organism: Fusobacterium periodonticum 1_1_41FAA
5 reactions and 9 genes.

1. ATP synthase (four protons for one ATP)
   ADP [cytosol] + 4 H+ [extracellular space] + phosphate [cytosol] → ATP [cytosol] + H2O [cytosol] + 3 H+ [cytosol]
   Genes: 469621.3.peg.1635 and 469621.3.peg.1636 and 469621.3.peg.1637 and 469621.3.peg.1638 and 469621.3.peg.1639 and 469621.3.peg.1640 and 469621.3.peg.1641 and 469621.3.peg.1642

2. NADH dehydrogenase (menaquinone-8 & 0 protons)
   H+ + Menaquinone 8 + NADH → Menaquinol 8 + NAD+  (cytosol)
   Genes: 469621.3.peg.372

3. NADH dehydrogenase (ubiquinone-8 )
   H+ + NADH + Ubiquinone-8 → NAD+ + Ubiquinol-8  (cytosol)
   Genes: 469621.3.peg.372

4. NADH dehydrogenase (demethylmenaquinone-8 & 0 protons)
   2-Demethylmenaquinone 8 + H+ + NADH → 2-Demethylmenaquinol 8 + NAD+  (cytosol)
   Genes: 469621.3.peg.372

5. biomass525
   0.0078094 acyl carrier protein + 0.092476 Peptidoglycan polymer (n subunits) + 0.50006 L-alanine + 0.0078094 S-Adenosyl-L-methionine + 0.28827 L-argininium(1+) + 0.23468 L-asparagine + 0.23468 L-aspartate(1-) + 40.1701 ATP + 0.0078094 calcium(2+) + 0.0078094 Chloride + 0.0078094 CoA + 0.0078094 Co2+ + 0.12988 CTP + 0.0078094 Cu2+ + 0.08898 L-cysteine + 0.011747 dATP + 0.011747 dCTP + 0.011747 dGTP + DNA replication + 0.011747 dTTP + 0.0078094 FAD + 0.0078094 Fe2+ + 0.0078094 Fe3+ + 0.25601 L-glutamine + 0.25601 L-glutamate(1-) + 0.5958 Glycine + 0.2091 GTP + 34.7965 H2O + 0.092623 L-histidine + 0.28255 L-isoleucine + 0.0078094 potassium + 0.43866 L-leucine + 0.33355 L-lysinium(1+) + 0.14934 L-methionine + 0.0078094 magnesium + 0.0078094 Mn2+ + 0.0078094 NAD+ + 0.0078094 NADP+ + 0.18056 L-phenylalanine + 0.21543 L-proline + Protein biosynthesis + 0.0078094 Pyridoxal 5-phosphate + 0.0078094 Riboflavin + RNA transcription + 0.2097 L-serine + 0.0078094 sulfate + 0.24665 L-threonine + 0.055157 L-tryptophan + 0.13425 L-tyrosine + 0.092476 Undecaprenyl diphosphate + 0.14027 UTP + 0.4116 L-valine + 0.0078094 Zinc → 0.092476 Peptidoglycan polymer (n-1 subunits) + 40 ADP + 0.0078094 apoprotein + Produced biomass + 40 H+ + 39.9922 phosphate + 0.6024 Diphosphate  (cytosol)

Genes: 469621.3.peg.1635, 469621.3.peg.1636, 469621.3.peg.1637, 469621.3.peg.1638, 469621.3.peg.1639, 469621.3.peg.1640, 469621.3.peg.1641, 469621.3.peg.1642, 469621.3.peg.372